Methane metabolism in Coxiella burnetii CbuK_Q154
Subsystem of 434924.5 (emmamglass/PATHGENN), a genome-scale metabolic model of Coxiella burnetii CbuK_Q154. It holds 9 reactions and 12 genes.
The model file names no subsystems; reactions are grouped by the subsystem or pathway that their identifiers have in BiGG, VMH, KEGG or MetaCyc, so a group may be only a fragment of its pathway.
Gene identifiers with a prefix, such as chy:CHY_0733, appear to be sequence matches in KEGG and can belong to other species.

reaction | equation | compartment | EC | gene rule | PMID
rxn33750_c: Formate dehydrogenase (NADP+) | Formate + NADP => NADPH + CO2 | cytosol | 1.17.1.10, 1.2.1.43 | chy:CHY_0733 | -
rxn07307_c: (2R)-O-phospho-3-sulfolactate sulfo-lyase | (2R)-Phosphosulfolactate <=> Phosphoenolpyruvate + Sulfite | cytosol | 4.4.1.19 | tjr:TherJR_1470 or agi:FSB73_00150 or meb:Abm4_0691 | -
rxn15964_c: 5,10-methylenetetrahydromethanopterin:glycine hydroxymethyltransferase | H4MPT + L-Serine <=> 5,10-Methylenetetrahydromethanopterin + H2O + Glycine | cytosol | 2.1.2.-, 2.1.2.1 | cbc:CbuK_1492 | -
rxn04036_c: (R)-2-phospho-3-sulfolactate phosphohydrolase | (2R)-Phosphosulfolactate + H2O => (2R)-3-Sulfolactate + Phosphate | cytosol | 3.1.3.71 | cbs:COXBURSA331_A1552 | -
rxn16238_c: L-glutamate:coenzyme gamma-F420-2 (ADP-forming) | Coenzyme F420 + ATP + L-Glutamate => 5-O-({[(2S)-1-{[(1S)-1-carboxylato-4-{[(1S)-1-carboxylato-4-{[(1S)-1,3-dicarboxylatopropyl]amino}-4-oxobutyl]amino}-4-oxobutyl]amino}-1-oxopropan-2-yl]oxy}phosphinato)-1-deoxy-1-(8-hydroxy-2,4-dioxo-2H-pyrimido[4,5-b]quinolin-3-id-10(4H)-yl)-D-ribitol + ADP + Phosphate + H+ | cytosol | 6.3.2.32 | mzh:Mzhil_0669 | -
rxn01160_c: Methylamine:L-glutamate N-methyltransferase | Methanamine + L-Glutamate <=> N-Methyl-L-glutamate + NH3 | cytosol | 2.1.1.21 | tkm:TK90_1518 | -
rxn31335_c: Fructose-Bisphosphate Aldolase, Putative | Glycerone-phosphate + Glyceraldehyde3-phosphate <=> D-fructose-1,6-bisphosphate | cytosol | 4.1.2.13 | cbu:CBU_1778 or cbc:CbuK_1341 | -
rxn34257_c: Phosphofructokinase | ATP + D-fructose-6-phosphate <=> D-fructose-1,6-bisphosphate + ADP + H+ | cytosol | 2.7.1.11 | cbc:CbuK_1135 or cbc:CbuK_0538 | -
rxn31218_c: Fructose-1,6-Bisphosphatase, Putative / D-Fructose-1,6-Bisphosphate 1-Phosphohydrolase, Putative / Fbpase, Putative | H2O + D-fructose-1,6-bisphosphate <=> Phosphate + D-fructose-6-phosphate | cytosol | 3.1.3.11 | cbc:CbuK_1341 | -